270498.27 (emmamglass/ProbioticsAndWomensHealth): Tryptophan metabolism
Organism: Christensenella hongkongensis
10 reactions and 10 genes.
The model file names no subsystems; reactions are grouped by the subsystem or pathway that their identifiers have in BiGG, VMH, KEGG or MetaCyc, so a group may be only a fragment of its pathway.
Gene identifiers with a prefix, such as star:G3545_24895, appear to be sequence matches in KEGG and can belong to other species.

reaction | equation | compartment | EC | gene rule | PMID
2-Amino-3-carboxymuconate semialdehyde carboxy-lyase | 2-Amino-3-carboxymuconate semialdehyde + H+ → 2-Aminomuconate semialdehyde + CO2 | cytosol | 4.1.1.45 | star:G3545_24895 | -
3-Indoleacetonitrile aminohydrolase | 3-Indoleacetonitrile + 2 H2O ⇌ Indoleacetate + NH3 | cytosol | 3.5.5.1 | lrs:PX52LOC_04805 | -
Indole-3-acetaldehyde:NAD+ oxidoreductase | Indoleacetaldehyde + H2O + NAD ⇌ NADH + 2 H+ + Indoleacetate | cytosol | 1.2.1.3 | cmiu:B1H56_02180 or cmiu:B1H56_02515 or mpro:BJP34_10025 | -
Arylformamidase | N-Formylkynurenine + H2O ⇌ L-Kynurenine + Formate + H+ | cytosol | 3.5.1.9 | cmiu:B1H56_06110 or cohn:KCTCHS21_44330 | -
Aryl-formylamine amidohydrolase | 5-Hydroxy-N-formylkynurenine + H2O ⇌ 5-Hydroxykynurenine + Formate + H+ | cytosol | 3.5.1.9 | cmiu:B1H56_06110 or cohn:KCTCHS21_44330 | -
N-Formylanthranilate amidohydrolase | Formylanthranilate + H2O ⇌ Anthranilate + Formate + H+ | cytosol | 3.5.1.9 | cmiu:B1H56_06110 or cohn:KCTCHS21_44330 | -
5-Hydroxyindoleacetaldehyde:NAD+ oxidoreductase | 5-Hydroxyindoleacetaldehyde + H2O + NAD ⇌ 5-Hydroxyindoleacetate + NADH + 2 H+ | cytosol | 1.2.1.3 | cmiu:B1H56_02180 or cmiu:B1H56_02515 or mpro:BJP34_10025 | -
Indole Acetamide Hydrolase | Indole-3-acetamide + H2O → NH3 + Indoleacetate | cytosol | 3.5.1.4 | lagg:B0E33_10030 | -
Hydorogen-peroxide:hydrogen-peroxide oxidoreductase | 2 3-Hydroxyanthranilate + 4 O2 → 2 O2- + Cinnavalininate + 2 H2O2 + 2 H+ | cytosol | 1.11.1.21, 1.11.1.6 | cew:EKH84_03850 | -
2-Aminomuconate Aminohydrolase | o-Aminomuconate + H2O → NH3 + 4-Oxalocrotonate | cytosol | 3.5.99.5 | sufl:FIL70_14010 | -